AGORA2 Escherichia coli KTE230: Benzoate degradation
Organism: Escherichia coli KTE230
3 reactions and 2 genes.

reaction | equation | compartment | EC | gene rule | PMID
3-oxoadipyl-CoA thiolase | CoA + 3-Oxoadipyl-CoA -> Acetyl-CoA + Succinyl-CoA | cytosol | 2.3.1.174 | - | -
1,2-dihydrodihydroxybenzoate dehydrogenase | cis-1,2-dihydroxycyclohexa-3,5-diene-1-carboxylate + NAD+ -> Catechol + CO2 + H+ + NADH | cytosol | 1.3.1.25 | WP_000347672.1 | -
benzoylformate carboxy-lyase | Benzoylformate + H+ <-> Benzaldehyde + CO2 | cytosol | - | A17Y_RS0124600 | -

Genes: WP_000347672.1, A17Y_RS0124600